Leukotriene metabolism in Homo sapiens (part 2 of 5)
Subsystem of ecModel (SysBioChalmers/EnzymeConstrained_humanModels), a genome-scale metabolic model of Homo sapiens. It holds 938 reactions and 120 genes.

202. (arm) (arm_HMR_1103)
   leukotriene B4 + NAD+ -> pmet_HMR_1103  (endoplasmic reticulum)
   Genes: DHRS4 or CBR1 or CBR3

203. (No1) (HMR_1103No1)
   1.1292e-06 prot_Q9BTZ2 [extracellular] + pmet_HMR_1103 [endoplasmic reticulum] -> 12-keto-LTB4 [endoplasmic reticulum] + H+ [endoplasmic reticulum] + NADH [endoplasmic reticulum]
   Genes: DHRS4

204. (arm) (arm_HMR_1121)
   12-keto-LTB4 + GSH -> pmet_HMR_1121  (endoplasmic reticulum)
   Genes: MGST1 or GSTP1 or MGST2 or GSTT2 or GSTZ1 or GSTT2B or GSTM1 or GSTM3 or MGST3 or PTGES or GSTO1 or GSTM4 or GSTA4 or GSTK1 or GSTM2 or GSTA1

205. (No1) (HMR_1121No1)
   2.0276e-07 prot_P10620 [extracellular] + pmet_HMR_1121 [endoplasmic reticulum] -> 12-oxo-c-LTB3 [endoplasmic reticulum]
   Genes: MGST1

206. (reversible) (arm) (arm_HMR_1121_REV)
   12-oxo-c-LTB3 -> pmet_HMR_1121_REV  (endoplasmic reticulum)
   Genes: MGST1 or GSTP1 or MGST2 or GSTT2 or GSTZ1 or GSTT2B or GSTM1 or GSTM3 or MGST3 or PTGES or GSTO1 or GSTM4 or GSTA4 or GSTK1 or GSTM2 or GSTA1

207. (reversible) (No1) (HMR_1121_REVNo1)
   2.8935e-08 prot_P10620 [extracellular] + pmet_HMR_1121_REV [endoplasmic reticulum] -> 12-keto-LTB4 [endoplasmic reticulum] + GSH [endoplasmic reticulum]
   Genes: MGST1

208. (reversible) (No2) (HMR_1121_REVNo2)
   2.8935e-08 prot_P09211 [extracellular] + pmet_HMR_1121_REV [endoplasmic reticulum] -> 12-keto-LTB4 [endoplasmic reticulum] + GSH [endoplasmic reticulum]
   Genes: GSTP1

209. (reversible) (No3) (HMR_1121_REVNo3)
   2.8935e-08 prot_Q99735 [extracellular] + pmet_HMR_1121_REV [endoplasmic reticulum] -> 12-keto-LTB4 [endoplasmic reticulum] + GSH [endoplasmic reticulum]
   Genes: MGST2

210. (reversible) (No4) (HMR_1121_REVNo4)
   2.8935e-08 prot_O43708 [extracellular] + pmet_HMR_1121_REV [endoplasmic reticulum] -> 12-keto-LTB4 [endoplasmic reticulum] + GSH [endoplasmic reticulum]
   Genes: GSTZ1

211. (reversible) (No5) (HMR_1121_REVNo5)
   2.8935e-08 prot_P0CG30 [extracellular] + pmet_HMR_1121_REV [endoplasmic reticulum] -> 12-keto-LTB4 [endoplasmic reticulum] + GSH [endoplasmic reticulum]
   Genes: GSTT2B

212. (reversible) (No6) (HMR_1121_REVNo6)
   2.8935e-08 prot_P09488 [extracellular] + pmet_HMR_1121_REV [endoplasmic reticulum] -> 12-keto-LTB4 [endoplasmic reticulum] + GSH [endoplasmic reticulum]
   Genes: GSTM1

213. (reversible) (No7) (HMR_1121_REVNo7)
   2.8935e-08 prot_P21266 [extracellular] + pmet_HMR_1121_REV [endoplasmic reticulum] -> 12-keto-LTB4 [endoplasmic reticulum] + GSH [endoplasmic reticulum]
   Genes: GSTM3

214. (reversible) (No8) (HMR_1121_REVNo8)
   2.8935e-08 prot_O14880 [extracellular] + pmet_HMR_1121_REV [endoplasmic reticulum] -> 12-keto-LTB4 [endoplasmic reticulum] + GSH [endoplasmic reticulum]
   Genes: MGST3

215. (reversible) (No9) (HMR_1121_REVNo9)
   3.7037e-06 prot_O14684 [extracellular] + pmet_HMR_1121_REV [endoplasmic reticulum] -> 12-keto-LTB4 [endoplasmic reticulum] + GSH [endoplasmic reticulum]
   Genes: PTGES

216. (reversible) (No10) (HMR_1121_REVNo10)
   2.8935e-08 prot_P78417 [extracellular] + pmet_HMR_1121_REV [endoplasmic reticulum] -> 12-keto-LTB4 [endoplasmic reticulum] + GSH [endoplasmic reticulum]
   Genes: GSTO1

217. (reversible) (No11) (HMR_1121_REVNo11)
   2.8935e-08 prot_Q03013 [extracellular] + pmet_HMR_1121_REV [endoplasmic reticulum] -> 12-keto-LTB4 [endoplasmic reticulum] + GSH [endoplasmic reticulum]
   Genes: GSTM4

218. (reversible) (No12) (HMR_1121_REVNo12)
   2.8935e-08 prot_O15217 [extracellular] + pmet_HMR_1121_REV [endoplasmic reticulum] -> 12-keto-LTB4 [endoplasmic reticulum] + GSH [endoplasmic reticulum]
   Genes: GSTA4

219. (reversible) (No13) (HMR_1121_REVNo13)
   2.8935e-08 prot_Q9Y2Q3 [extracellular] + pmet_HMR_1121_REV [endoplasmic reticulum] -> 12-keto-LTB4 [endoplasmic reticulum] + GSH [endoplasmic reticulum]
   Genes: GSTK1

220. (reversible) (No14) (HMR_1121_REVNo14)
   2.8935e-08 prot_P28161 [extracellular] + pmet_HMR_1121_REV [endoplasmic reticulum] -> 12-keto-LTB4 [endoplasmic reticulum] + GSH [endoplasmic reticulum]
   Genes: GSTM2

221. (reversible) (No15) (HMR_1121_REVNo15)
   2.8935e-08 prot_P08263 [extracellular] + pmet_HMR_1121_REV [endoplasmic reticulum] -> 12-keto-LTB4 [endoplasmic reticulum] + GSH [endoplasmic reticulum]
   Genes: GSTA1

222. (No2) (HMR_1121No2)
   2.0276e-07 prot_P09211 [extracellular] + pmet_HMR_1121 [endoplasmic reticulum] -> 12-oxo-c-LTB3 [endoplasmic reticulum]
   Genes: GSTP1

223. (No3) (HMR_1121No3)
   2.0276e-07 prot_Q99735 [extracellular] + pmet_HMR_1121 [endoplasmic reticulum] -> 12-oxo-c-LTB3 [endoplasmic reticulum]
   Genes: MGST2

224. (No4) (HMR_1121No4)
   2.0276e-07 prot_O43708 [extracellular] + pmet_HMR_1121 [endoplasmic reticulum] -> 12-oxo-c-LTB3 [endoplasmic reticulum]
   Genes: GSTZ1

225. (No5) (HMR_1121No5)
   2.0276e-07 prot_P0CG30 [extracellular] + pmet_HMR_1121 [endoplasmic reticulum] -> 12-oxo-c-LTB3 [endoplasmic reticulum]
   Genes: GSTT2B

226. (No6) (HMR_1121No6)
   2.0276e-07 prot_P09488 [extracellular] + pmet_HMR_1121 [endoplasmic reticulum] -> 12-oxo-c-LTB3 [endoplasmic reticulum]
   Genes: GSTM1

227. (No7) (HMR_1121No7)
   2.0276e-07 prot_P21266 [extracellular] + pmet_HMR_1121 [endoplasmic reticulum] -> 12-oxo-c-LTB3 [endoplasmic reticulum]
   Genes: GSTM3

228. (No8) (HMR_1121No8)
   2.0276e-07 prot_O14880 [extracellular] + pmet_HMR_1121 [endoplasmic reticulum] -> 12-oxo-c-LTB3 [endoplasmic reticulum]
   Genes: MGST3

229. (No9) (HMR_1121No9)
   3.7037e-06 prot_O14684 [extracellular] + pmet_HMR_1121 [endoplasmic reticulum] -> 12-oxo-c-LTB3 [endoplasmic reticulum]
   Genes: PTGES

230. (No10) (HMR_1121No10)
   2.0276e-07 prot_P78417 [extracellular] + pmet_HMR_1121 [endoplasmic reticulum] -> 12-oxo-c-LTB3 [endoplasmic reticulum]
   Genes: GSTO1

231. (No11) (HMR_1121No11)
   2.0276e-07 prot_Q03013 [extracellular] + pmet_HMR_1121 [endoplasmic reticulum] -> 12-oxo-c-LTB3 [endoplasmic reticulum]
   Genes: GSTM4

232. (No12) (HMR_1121No12)
   2.0276e-07 prot_O15217 [extracellular] + pmet_HMR_1121 [endoplasmic reticulum] -> 12-oxo-c-LTB3 [endoplasmic reticulum]
   Genes: GSTA4

233. (No13) (HMR_1121No13)
   2.0276e-07 prot_Q9Y2Q3 [extracellular] + pmet_HMR_1121 [endoplasmic reticulum] -> 12-oxo-c-LTB3 [endoplasmic reticulum]
   Genes: GSTK1

234. (No14) (HMR_1121No14)
   2.0276e-07 prot_P28161 [extracellular] + pmet_HMR_1121 [endoplasmic reticulum] -> 12-oxo-c-LTB3 [endoplasmic reticulum]
   Genes: GSTM2

235. (No15) (HMR_1121No15)
   2.0276e-07 prot_P08263 [extracellular] + pmet_HMR_1121 [endoplasmic reticulum] -> 12-oxo-c-LTB3 [endoplasmic reticulum]
   Genes: GSTA1

236. (No2) (HMR_1103No2)
   1.1292e-06 prot_P16152 [extracellular] + pmet_HMR_1103 [endoplasmic reticulum] -> 12-keto-LTB4 [endoplasmic reticulum] + H+ [endoplasmic reticulum] + NADH [endoplasmic reticulum]
   Genes: CBR1

237. (No3) (HMR_1103No3)
   1.1292e-06 prot_O75828 [extracellular] + pmet_HMR_1103 [endoplasmic reticulum] -> 12-keto-LTB4 [endoplasmic reticulum] + H+ [endoplasmic reticulum] + NADH [endoplasmic reticulum]
   Genes: CBR3

238. (arm) (arm_HMR_1105)
   leukotriene B4 + NADP+ -> pmet_HMR_1105  (peroxisome)
   Genes: DHRS4 or CBR1 or CBR3

239. (No1) (HMR_1105No1)
   1.1431e-06 prot_Q9BTZ2 [extracellular] + pmet_HMR_1105 [peroxisome] -> 12-keto-LTB4 [peroxisome] + H+ [peroxisome] + NADPH [peroxisome]
   Genes: DHRS4

240. (arm) (arm_HMR_1122)
   12-keto-LTB4 + GSH -> pmet_HMR_1122  (peroxisome)
   Genes: MGST1 or GSTP1 or MGST2 or GSTT2 or GSTZ1 or GSTT2B or GSTM1 or GSTM3 or MGST3 or PTGES or GSTO1 or GSTM4 or GSTA4 or GSTK1 or GSTM2 or GSTA1

241. (No1) (HMR_1122No1)
   2.0276e-07 prot_P10620 [extracellular] + pmet_HMR_1122 [peroxisome] -> 12-oxo-c-LTB3 [peroxisome]
   Genes: MGST1

242. (reversible) (arm) (arm_HMR_1122_REV)
   12-oxo-c-LTB3 -> pmet_HMR_1122_REV  (peroxisome)
   Genes: MGST1 or GSTP1 or MGST2 or GSTT2 or GSTZ1 or GSTT2B or GSTM1 or GSTM3 or MGST3 or PTGES or GSTO1 or GSTM4 or GSTA4 or GSTK1 or GSTM2 or GSTA1

243. (reversible) (No1) (HMR_1122_REVNo1)
   2.8935e-08 prot_P10620 [extracellular] + pmet_HMR_1122_REV [peroxisome] -> 12-keto-LTB4 [peroxisome] + GSH [peroxisome]
   Genes: MGST1

244. (arm) (arm_HMR_1230)
   12-keto-LTB4 + H+ + NADH -> pmet_HMR_1230  (peroxisome)
   Genes: PTGR1 or HSD17B12

245. (No1) (HMR_1230No1)
   3.7037e-06 prot_Q14914 [extracellular] + pmet_HMR_1230 [peroxisome] -> 10,11-dihydro-12-oxo-LTB4 [peroxisome] + NAD+ [peroxisome]
   Genes: PTGR1

246. (arm) (arm_HMR_1233)
   10,11-dihydro-12-oxo-LTB4 + H+ + NADPH -> pmet_HMR_1233  (peroxisome)
   Genes: DHRS4 or CBR1 or CBR3

247. (No1) (HMR_1233No1)
   1.5518e-06 prot_Q9BTZ2 [extracellular] + pmet_HMR_1233 [peroxisome] -> 10,11-dihydro-LTB4 [peroxisome] + NADP+ [peroxisome]
   Genes: DHRS4

248. (reversible) (arm) (arm_HMR_1266_REV)
   10,11-dihydro-LTB4 + ATP + CoA -> pmet_HMR_1266_REV  (peroxisome)
   Genes: ACSL4 or ACSL3 or ACSL1

249. (reversible) (No1) (HMR_1266_REVNo1)
   0.0095785 prot_O60488 [extracellular] + pmet_HMR_1266_REV [peroxisome] -> 10,11-dihydro-LTB4-CoA [peroxisome] + AMP [peroxisome] + PPi [peroxisome]
   Genes: ACSL4

250. (arm) (arm_HMR_1266)
   10,11-dihydro-LTB4-CoA + AMP + PPi -> pmet_HMR_1266  (peroxisome)
   Genes: ACSL4 or ACSL3 or ACSL1

251. (No1) (HMR_1266No1)
   0.00023148 prot_O60488 [extracellular] + pmet_HMR_1266 [peroxisome] -> 10,11-dihydro-LTB4 [peroxisome] + ATP [peroxisome] + CoA [peroxisome]
   Genes: ACSL4

252. (No2) (HMR_1266No2)
   0.00023148 prot_O95573 [extracellular] + pmet_HMR_1266 [peroxisome] -> 10,11-dihydro-LTB4 [peroxisome] + ATP [peroxisome] + CoA [peroxisome]
   Genes: ACSL3

253. (No3) (HMR_1266No3)
   0.00023148 prot_P33121 [extracellular] + pmet_HMR_1266 [peroxisome] -> 10,11-dihydro-LTB4 [peroxisome] + ATP [peroxisome] + CoA [peroxisome]
   Genes: ACSL1

254. (arm) (arm_HMR_1271)
   10,11-dihydro-LTB4-CoA + O2 -> pmet_HMR_1271  (peroxisome)
   Genes: ACOX3 or ACOX1

255. (No1) (HMR_1271No1)
   12.8601 prot_O15254 [extracellular] + pmet_HMR_1271 [peroxisome] -> 5(S),12(R)-dihydroxy-eicosa-2,8-trans-6,14-cis-tetraenoyl-CoA [peroxisome] + H2O2 [peroxisome]
   Genes: ACOX3

256. (No1) (HMR_1273No1)
   5(S),12(R)-dihydroxy-eicosa-2,8-trans-6,14-cis-tetraenoyl-CoA [peroxisome] + H2O [peroxisome] + 1.5288e-07 prot_P40939 [extracellular] + 1.5288e-07 prot_Q08426 [extracellular] + 1.5288e-07 prot_O75521 [extracellular] + 1.5288e-07 prot_P42126 [extracellular] -> 3(S),5(S),12(R)-trihydroxy-eicosa-8-trans-6,14-cis-trienoyl-CoA [peroxisome]
   Genes: HADHA and EHHADH and ECI1 and ECI2

257. (No1) (HMR_1275No1)
   3(S),5(S),12(R)-trihydroxy-eicosa-8-trans-6,14-cis-trienoyl-CoA [peroxisome] + NAD+ [peroxisome] + 1.5288e-07 prot_Q08426 [extracellular] + 1.5288e-07 prot_P09110 [extracellular] + 1.5288e-07 prot_P51659 [extracellular] -> 3-oxo-5(S),12(R)-dihydroxy-eicosa-8-trans-6,14-cis-trienoyl-CoA [peroxisome] + H+ [peroxisome] + NADH [peroxisome]
   Genes: ACAA1 and EHHADH and HSD17B4

258. (No1) (HMR_1277No1)
   3-oxo-5(S),12(R)-dihydroxy-eicosa-8-trans-6,14-cis-trienoyl-CoA [peroxisome] + CoA [peroxisome] + 1.8769e-05 prot_P09110 [extracellular] + 1.8769e-05 prot_Q9ULV0 [extracellular] -> 3(S),10(R)-OH-octadeca-6-trans-4,12-cis-trienoyl-CoA [peroxisome] + acetyl-CoA [peroxisome]
   Genes: ACAA1 and MYO5B

259. (arm) (arm_HMR_1279)
   3(S),10(R)-OH-octadeca-6-trans-4,12-cis-trienoyl-CoA + H2O -> pmet_HMR_1279  (peroxisome)
   Genes: ACOT7 or ACOT2

260. (No1) (HMR_1279No1)
   8.4175e-07 prot_O00154 [extracellular] + pmet_HMR_1279 [peroxisome] -> 3(S),10(R)-OH-octadeca-6-trans-4,12-cis-trienoate [peroxisome] + CoA [peroxisome] + H+ [peroxisome]
   Genes: ACOT7

261. (No2) (HMR_1279No2)
   8.4175e-07 prot_P49753 [extracellular] + pmet_HMR_1279 [peroxisome] -> 3(S),10(R)-OH-octadeca-6-trans-4,12-cis-trienoate [peroxisome] + CoA [peroxisome] + H+ [peroxisome]
   Genes: ACOT2

262. (No2) (HMR_1271No2)
   12.8601 prot_Q15067 [extracellular] + pmet_HMR_1271 [peroxisome] -> 5(S),12(R)-dihydroxy-eicosa-2,8-trans-6,14-cis-tetraenoyl-CoA [peroxisome] + H2O2 [peroxisome]
   Genes: ACOX1

263. (reversible) (No2) (HMR_1266_REVNo2)
   0.0095785 prot_O95573 [extracellular] + pmet_HMR_1266_REV [peroxisome] -> 10,11-dihydro-LTB4-CoA [peroxisome] + AMP [peroxisome] + PPi [peroxisome]
   Genes: ACSL3

264. (reversible) (No3) (HMR_1266_REVNo3)
   0.0095785 prot_P33121 [extracellular] + pmet_HMR_1266_REV [peroxisome] -> 10,11-dihydro-LTB4-CoA [peroxisome] + AMP [peroxisome] + PPi [peroxisome]
   Genes: ACSL1

265. (No2) (HMR_1233No2)
   1.5518e-06 prot_P16152 [extracellular] + pmet_HMR_1233 [peroxisome] -> 10,11-dihydro-LTB4 [peroxisome] + NADP+ [peroxisome]
   Genes: CBR1

266. (No3) (HMR_1233No3)
   1.5518e-06 prot_O75828 [extracellular] + pmet_HMR_1233 [peroxisome] -> 10,11-dihydro-LTB4 [peroxisome] + NADP+ [peroxisome]
   Genes: CBR3

267. (reversible) (arm) (arm_HMR_1282_REV)
   10,11-dihydro-12-oxo-LTB4 + H+ + NADPH -> pmet_HMR_1282_REV  (peroxisome)
   Genes: DHRS4 or CBR1 or CBR3

268. (reversible) (No1) (HMR_1282_REVNo1)
   1.5518e-06 prot_Q9BTZ2 [extracellular] + pmet_HMR_1282_REV [peroxisome] -> 10,11-dihydro-12-epi-LTB4 [peroxisome] + NADP+ [peroxisome]
   Genes: DHRS4

269. (arm) (arm_HMR_1282)
   10,11-dihydro-12-epi-LTB4 + NADP+ -> pmet_HMR_1282  (peroxisome)
   Genes: DHRS4 or CBR1 or CBR3

270. (No1) (HMR_1282No1)
   1.1431e-06 prot_Q9BTZ2 [extracellular] + pmet_HMR_1282 [peroxisome] -> 10,11-dihydro-12-oxo-LTB4 [peroxisome] + H+ [peroxisome] + NADPH [peroxisome]
   Genes: DHRS4

271. (No2) (HMR_1282No2)
   1.1431e-06 prot_P16152 [extracellular] + pmet_HMR_1282 [peroxisome] -> 10,11-dihydro-12-oxo-LTB4 [peroxisome] + H+ [peroxisome] + NADPH [peroxisome]
   Genes: CBR1

272. (No3) (HMR_1282No3)
   1.1431e-06 prot_O75828 [extracellular] + pmet_HMR_1282 [peroxisome] -> 10,11-dihydro-12-oxo-LTB4 [peroxisome] + H+ [peroxisome] + NADPH [peroxisome]
   Genes: CBR3

273. (reversible) (No2) (HMR_1282_REVNo2)
   1.5518e-06 prot_P16152 [extracellular] + pmet_HMR_1282_REV [peroxisome] -> 10,11-dihydro-12-epi-LTB4 [peroxisome] + NADP+ [peroxisome]
   Genes: CBR1

274. (reversible) (No3) (HMR_1282_REVNo3)
   1.5518e-06 prot_O75828 [extracellular] + pmet_HMR_1282_REV [peroxisome] -> 10,11-dihydro-12-epi-LTB4 [peroxisome] + NADP+ [peroxisome]
   Genes: CBR3

275. (No2) (HMR_1230No2)
   4.7893e-05 prot_Q53GQ0 [extracellular] + pmet_HMR_1230 [peroxisome] -> 10,11-dihydro-12-oxo-LTB4 [peroxisome] + NAD+ [peroxisome]
   Genes: HSD17B12

276. (reversible) (No2) (HMR_1122_REVNo2)
   2.8935e-08 prot_P09211 [extracellular] + pmet_HMR_1122_REV [peroxisome] -> 12-keto-LTB4 [peroxisome] + GSH [peroxisome]
   Genes: GSTP1

277. (reversible) (No3) (HMR_1122_REVNo3)
   2.8935e-08 prot_Q99735 [extracellular] + pmet_HMR_1122_REV [peroxisome] -> 12-keto-LTB4 [peroxisome] + GSH [peroxisome]
   Genes: MGST2

278. (reversible) (No4) (HMR_1122_REVNo4)
   2.8935e-08 prot_O43708 [extracellular] + pmet_HMR_1122_REV [peroxisome] -> 12-keto-LTB4 [peroxisome] + GSH [peroxisome]
   Genes: GSTZ1

279. (reversible) (No5) (HMR_1122_REVNo5)
   2.8935e-08 prot_P0CG30 [extracellular] + pmet_HMR_1122_REV [peroxisome] -> 12-keto-LTB4 [peroxisome] + GSH [peroxisome]
   Genes: GSTT2B

280. (reversible) (No6) (HMR_1122_REVNo6)
   2.8935e-08 prot_P09488 [extracellular] + pmet_HMR_1122_REV [peroxisome] -> 12-keto-LTB4 [peroxisome] + GSH [peroxisome]
   Genes: GSTM1

281. (reversible) (No7) (HMR_1122_REVNo7)
   2.8935e-08 prot_P21266 [extracellular] + pmet_HMR_1122_REV [peroxisome] -> 12-keto-LTB4 [peroxisome] + GSH [peroxisome]
   Genes: GSTM3

282. (reversible) (No8) (HMR_1122_REVNo8)
   2.8935e-08 prot_O14880 [extracellular] + pmet_HMR_1122_REV [peroxisome] -> 12-keto-LTB4 [peroxisome] + GSH [peroxisome]
   Genes: MGST3

283. (reversible) (No9) (HMR_1122_REVNo9)
   3.7037e-06 prot_O14684 [extracellular] + pmet_HMR_1122_REV [peroxisome] -> 12-keto-LTB4 [peroxisome] + GSH [peroxisome]
   Genes: PTGES

284. (reversible) (No10) (HMR_1122_REVNo10)
   2.8935e-08 prot_P78417 [extracellular] + pmet_HMR_1122_REV [peroxisome] -> 12-keto-LTB4 [peroxisome] + GSH [peroxisome]
   Genes: GSTO1

285. (reversible) (No11) (HMR_1122_REVNo11)
   2.8935e-08 prot_Q03013 [extracellular] + pmet_HMR_1122_REV [peroxisome] -> 12-keto-LTB4 [peroxisome] + GSH [peroxisome]
   Genes: GSTM4

286. (reversible) (No12) (HMR_1122_REVNo12)
   2.8935e-08 prot_O15217 [extracellular] + pmet_HMR_1122_REV [peroxisome] -> 12-keto-LTB4 [peroxisome] + GSH [peroxisome]
   Genes: GSTA4

287. (reversible) (No13) (HMR_1122_REVNo13)
   2.8935e-08 prot_Q9Y2Q3 [extracellular] + pmet_HMR_1122_REV [peroxisome] -> 12-keto-LTB4 [peroxisome] + GSH [peroxisome]
   Genes: GSTK1

288. (reversible) (No14) (HMR_1122_REVNo14)
   2.8935e-08 prot_P28161 [extracellular] + pmet_HMR_1122_REV [peroxisome] -> 12-keto-LTB4 [peroxisome] + GSH [peroxisome]
   Genes: GSTM2

289. (reversible) (No15) (HMR_1122_REVNo15)
   2.8935e-08 prot_P08263 [extracellular] + pmet_HMR_1122_REV [peroxisome] -> 12-keto-LTB4 [peroxisome] + GSH [peroxisome]
   Genes: GSTA1

290. (reversible) (arm) (arm_HMR_1125_REV)
   12-oxo-c-LTB3 + H+ + NADPH -> pmet_HMR_1125_REV  (peroxisome)
   Genes: DHRS4 or CBR1 or CBR3

291. (reversible) (No1) (HMR_1125_REVNo1)
   1.5518e-06 prot_Q9BTZ2 [extracellular] + pmet_HMR_1125_REV [peroxisome] -> 10,11-dihydro-12R-hydroxy-LTC4 [peroxisome] + NADP+ [peroxisome]
   Genes: DHRS4

292. (arm) (arm_HMR_1125)
   10,11-dihydro-12R-hydroxy-LTC4 + NADP+ -> pmet_HMR_1125  (peroxisome)
   Genes: DHRS4 or CBR1 or CBR3

293. (No1) (HMR_1125No1)
   1.1431e-06 prot_Q9BTZ2 [extracellular] + pmet_HMR_1125 [peroxisome] -> 12-oxo-c-LTB3 [peroxisome] + H+ [peroxisome] + NADPH [peroxisome]
   Genes: DHRS4

294. (No2) (HMR_1125No2)
   1.1431e-06 prot_P16152 [extracellular] + pmet_HMR_1125 [peroxisome] -> 12-oxo-c-LTB3 [peroxisome] + H+ [peroxisome] + NADPH [peroxisome]
   Genes: CBR1

295. (No3) (HMR_1125No3)
   1.1431e-06 prot_O75828 [extracellular] + pmet_HMR_1125 [peroxisome] -> 12-oxo-c-LTB3 [peroxisome] + H+ [peroxisome] + NADPH [peroxisome]
   Genes: CBR3

296. (reversible) (No2) (HMR_1125_REVNo2)
   1.5518e-06 prot_P16152 [extracellular] + pmet_HMR_1125_REV [peroxisome] -> 10,11-dihydro-12R-hydroxy-LTC4 [peroxisome] + NADP+ [peroxisome]
   Genes: CBR1

297. (reversible) (No3) (HMR_1125_REVNo3)
   1.5518e-06 prot_O75828 [extracellular] + pmet_HMR_1125_REV [peroxisome] -> 10,11-dihydro-12R-hydroxy-LTC4 [peroxisome] + NADP+ [peroxisome]
   Genes: CBR3

298. (No2) (HMR_1122No2)
   2.0276e-07 prot_P09211 [extracellular] + pmet_HMR_1122 [peroxisome] -> 12-oxo-c-LTB3 [peroxisome]
   Genes: GSTP1

299. (No3) (HMR_1122No3)
   2.0276e-07 prot_Q99735 [extracellular] + pmet_HMR_1122 [peroxisome] -> 12-oxo-c-LTB3 [peroxisome]
   Genes: MGST2

300. (No4) (HMR_1122No4)
   2.0276e-07 prot_O43708 [extracellular] + pmet_HMR_1122 [peroxisome] -> 12-oxo-c-LTB3 [peroxisome]
   Genes: GSTZ1

301. (No5) (HMR_1122No5)
   2.0276e-07 prot_P0CG30 [extracellular] + pmet_HMR_1122 [peroxisome] -> 12-oxo-c-LTB3 [peroxisome]
   Genes: GSTT2B

302. (No6) (HMR_1122No6)
   2.0276e-07 prot_P09488 [extracellular] + pmet_HMR_1122 [peroxisome] -> 12-oxo-c-LTB3 [peroxisome]
   Genes: GSTM1

303. (No7) (HMR_1122No7)
   2.0276e-07 prot_P21266 [extracellular] + pmet_HMR_1122 [peroxisome] -> 12-oxo-c-LTB3 [peroxisome]
   Genes: GSTM3

304. (No8) (HMR_1122No8)
   2.0276e-07 prot_O14880 [extracellular] + pmet_HMR_1122 [peroxisome] -> 12-oxo-c-LTB3 [peroxisome]
   Genes: MGST3

305. (No9) (HMR_1122No9)
   3.7037e-06 prot_O14684 [extracellular] + pmet_HMR_1122 [peroxisome] -> 12-oxo-c-LTB3 [peroxisome]
   Genes: PTGES

306. (No10) (HMR_1122No10)
   2.0276e-07 prot_P78417 [extracellular] + pmet_HMR_1122 [peroxisome] -> 12-oxo-c-LTB3 [peroxisome]
   Genes: GSTO1

307. (No11) (HMR_1122No11)
   2.0276e-07 prot_Q03013 [extracellular] + pmet_HMR_1122 [peroxisome] -> 12-oxo-c-LTB3 [peroxisome]
   Genes: GSTM4

308. (No12) (HMR_1122No12)
   2.0276e-07 prot_O15217 [extracellular] + pmet_HMR_1122 [peroxisome] -> 12-oxo-c-LTB3 [peroxisome]
   Genes: GSTA4

309. (No13) (HMR_1122No13)
   2.0276e-07 prot_Q9Y2Q3 [extracellular] + pmet_HMR_1122 [peroxisome] -> 12-oxo-c-LTB3 [peroxisome]
   Genes: GSTK1

310. (No14) (HMR_1122No14)
   2.0276e-07 prot_P28161 [extracellular] + pmet_HMR_1122 [peroxisome] -> 12-oxo-c-LTB3 [peroxisome]
   Genes: GSTM2

311. (No15) (HMR_1122No15)
   2.0276e-07 prot_P08263 [extracellular] + pmet_HMR_1122 [peroxisome] -> 12-oxo-c-LTB3 [peroxisome]
   Genes: GSTA1

312. (No2) (HMR_1105No2)
   1.1431e-06 prot_P16152 [extracellular] + pmet_HMR_1105 [peroxisome] -> 12-keto-LTB4 [peroxisome] + H+ [peroxisome] + NADPH [peroxisome]
   Genes: CBR1

313. (No3) (HMR_1105No3)
   1.1431e-06 prot_O75828 [extracellular] + pmet_HMR_1105 [peroxisome] -> 12-keto-LTB4 [peroxisome] + H+ [peroxisome] + NADPH [peroxisome]
   Genes: CBR3

314. (arm) (arm_HMR_1106)
   leukotriene B4 + NAD+ -> pmet_HMR_1106  (peroxisome)
   Genes: DHRS4 or CBR1 or CBR3

315. (No1) (HMR_1106No1)
   1.1292e-06 prot_Q9BTZ2 [extracellular] + pmet_HMR_1106 [peroxisome] -> 12-keto-LTB4 [peroxisome] + H+ [peroxisome] + NADH [peroxisome]
   Genes: DHRS4

316. (No2) (HMR_1106No2)
   1.1292e-06 prot_P16152 [extracellular] + pmet_HMR_1106 [peroxisome] -> 12-keto-LTB4 [peroxisome] + H+ [peroxisome] + NADH [peroxisome]
   Genes: CBR1

317. (No3) (HMR_1106No3)
   1.1292e-06 prot_O75828 [extracellular] + pmet_HMR_1106 [peroxisome] -> 12-keto-LTB4 [peroxisome] + H+ [peroxisome] + NADH [peroxisome]
   Genes: CBR3

318. (No1) (HMR_1236No1)
   20-OH-10,11-dihydro-LTB4 [cytosol] + H+ [cytosol] + NADPH [cytosol] + O2 [cytosol] + 0.0006065 prot_Q9HBI6 [extracellular] -> 10,11-dihydro-20-dihydroxy-LTB4 [cytosol] + H2O [cytosol] + NADP+ [cytosol]
   Genes: CYP4F11

319. (No1) (HMR_1238No1)
   10,11-dihydro-20-dihydroxy-LTB4 [cytosol] + H+ [cytosol] + NADPH [cytosol] + O2 [cytosol] + 0.0006065 prot_Q9HBI6 [extracellular] -> 10,11-dihydro-20-trihydroxy-LTB4 [cytosol] + H2O [cytosol] + NADP+ [cytosol]
   Genes: CYP4F11

320. HMR_1241
   10,11-dihydro-20-trihydroxy-LTB4 -> 20-COOH-10,11-dihydro-LTB4 + H+ + H2O  (cytosol)

321. (reversible) (HMR_1241_REV)
   20-COOH-10,11-dihydro-LTB4 + H+ + H2O -> 10,11-dihydro-20-trihydroxy-LTB4  (cytosol)

322. (arm) (arm_HMR_1244)
   20-COOH-10,11-dihydro-LTB4 + NADP+ -> pmet_HMR_1244  (cytosol)
   Genes: DHRS4 or CBR1 or CBR3

323. (No1) (HMR_1244No1)
   1.1431e-06 prot_Q9BTZ2 [extracellular] + pmet_HMR_1244 [cytosol] -> 20-COOH-LTB4 [cytosol] + H+ [cytosol] + NADPH [cytosol]
   Genes: DHRS4

324. (arm) (arm_HMR_1132)
   20-COOH-LTB4 + 2 H+ + NADH -> pmet_HMR_1132  (cytosol)
   Genes: ALDH3A2 or ALDH1B1 or ALDH9A1 or ALDH7A1

325. (No1) (HMR_1132No1)
   1.1574e-06 prot_P51648 [extracellular] + pmet_HMR_1132 [cytosol] -> 20-oxo-LTB4 [cytosol] + H2O [cytosol] + NAD+ [cytosol]
   Genes: ALDH3A2

326. (reversible) (No1) (HMR_1129_REVNo1)
   20-oxo-LTB4 [cytosol] + H+ [cytosol] + NADH [cytosol] + 5.4466e-07 prot_P11766 [extracellular] -> 20-OH-LTB4 [cytosol] + NAD+ [cytosol]
   Genes: ADH5

327. (No1) (HMR_1129No1)
   20-OH-LTB4 [cytosol] + NAD+ [cytosol] + 1.5288e-07 prot_P11766 [extracellular] -> 20-oxo-LTB4 [cytosol] + H+ [cytosol] + NADH [cytosol]
   Genes: ADH5

328. (reversible) (arm) (arm_HMR_1132_REV)
   20-oxo-LTB4 + H2O + NAD+ -> pmet_HMR_1132_REV  (cytosol)
   Genes: ALDH3A2 or ALDH1B1 or ALDH9A1 or ALDH7A1

329. (reversible) (No1) (HMR_1132_REVNo1)
   7.9365e-05 prot_P51648 [extracellular] + pmet_HMR_1132_REV [cytosol] -> 20-COOH-LTB4 [cytosol] + 2 H+ [cytosol] + NADH [cytosol]
   Genes: ALDH3A2

330. (arm) (arm_HMR_1248)
   20-COOH-LTB4 + ATP + CoA -> pmet_HMR_1248  (cytosol)
   Genes: ACSL4 or ACSL3 or ACSL1

331. (No1) (HMR_1248No1)
   0.0095785 prot_O60488 [extracellular] + pmet_HMR_1248 [cytosol] -> 20-CoA-20-oxo-LTB4 [cytosol] + AMP [cytosol] + PPi [cytosol]
   Genes: ACSL4

332. (reversible) (arm) (arm_HMR_1248_REV)
   20-CoA-20-oxo-LTB4 + AMP + PPi -> pmet_HMR_1248_REV  (cytosol)
   Genes: ACSL4 or ACSL3 or ACSL1

333. (reversible) (No1) (HMR_1248_REVNo1)
   0.00023148 prot_O60488 [extracellular] + pmet_HMR_1248_REV [cytosol] -> 20-COOH-LTB4 [cytosol] + ATP [cytosol] + CoA [cytosol]
   Genes: ACSL4

334. (reversible) (No2) (HMR_1248_REVNo2)
   0.00023148 prot_O95573 [extracellular] + pmet_HMR_1248_REV [cytosol] -> 20-COOH-LTB4 [cytosol] + ATP [cytosol] + CoA [cytosol]
   Genes: ACSL3

335. (reversible) (No3) (HMR_1248_REVNo3)
   0.00023148 prot_P33121 [extracellular] + pmet_HMR_1248_REV [cytosol] -> 20-COOH-LTB4 [cytosol] + ATP [cytosol] + CoA [cytosol]
   Genes: ACSL1

336. (No2) (HMR_1248No2)
   0.0095785 prot_O95573 [extracellular] + pmet_HMR_1248 [cytosol] -> 20-CoA-20-oxo-LTB4 [cytosol] + AMP [cytosol] + PPi [cytosol]
   Genes: ACSL3

337. (No3) (HMR_1248No3)
   0.0095785 prot_P33121 [extracellular] + pmet_HMR_1248 [cytosol] -> 20-CoA-20-oxo-LTB4 [cytosol] + AMP [cytosol] + PPi [cytosol]
   Genes: ACSL1

338. (reversible) (No2) (HMR_1132_REVNo2)
   7.9365e-05 prot_P30837 [extracellular] + pmet_HMR_1132_REV [cytosol] -> 20-COOH-LTB4 [cytosol] + 2 H+ [cytosol] + NADH [cytosol]
   Genes: ALDH1B1

339. (reversible) (No3) (HMR_1132_REVNo3)
   7.9365e-05 prot_P49189 [extracellular] + pmet_HMR_1132_REV [cytosol] -> 20-COOH-LTB4 [cytosol] + 2 H+ [cytosol] + NADH [cytosol]
   Genes: ALDH9A1

340. (reversible) (No4) (HMR_1132_REVNo4)
   7.9365e-05 prot_P49419 [extracellular] + pmet_HMR_1132_REV [cytosol] -> 20-COOH-LTB4 [cytosol] + 2 H+ [cytosol] + NADH [cytosol]
   Genes: ALDH7A1

341. (No2) (HMR_1132No2)
   1.1574e-06 prot_P30837 [extracellular] + pmet_HMR_1132 [cytosol] -> 20-oxo-LTB4 [cytosol] + H2O [cytosol] + NAD+ [cytosol]
   Genes: ALDH1B1

342. (No3) (HMR_1132No3)
   1.1574e-06 prot_P49189 [extracellular] + pmet_HMR_1132 [cytosol] -> 20-oxo-LTB4 [cytosol] + H2O [cytosol] + NAD+ [cytosol]
   Genes: ALDH9A1

343. (No4) (HMR_1132No4)
   1.1574e-06 prot_P49419 [extracellular] + pmet_HMR_1132 [cytosol] -> 20-oxo-LTB4 [cytosol] + H2O [cytosol] + NAD+ [cytosol]
   Genes: ALDH7A1

344. (No2) (HMR_1244No2)
   1.1431e-06 prot_P16152 [extracellular] + pmet_HMR_1244 [cytosol] -> 20-COOH-LTB4 [cytosol] + H+ [cytosol] + NADPH [cytosol]
   Genes: CBR1

345. (No3) (HMR_1244No3)
   1.1431e-06 prot_O75828 [extracellular] + pmet_HMR_1244 [cytosol] -> 20-COOH-LTB4 [cytosol] + H+ [cytosol] + NADPH [cytosol]
   Genes: CBR3

346. (arm) (arm_HMR_1245)
   20-COOH-10,11-dihydro-LTB4 + NADP+ -> pmet_HMR_1245  (mitochondria)
   Genes: DHRS4 or CBR1 or CBR3

347. (No1) (HMR_1245No1)
   1.1431e-06 prot_Q9BTZ2 [extracellular] + pmet_HMR_1245 [mitochondria] -> 20-COOH-LTB4 [mitochondria] + H+ [mitochondria] + NADPH [mitochondria]
   Genes: DHRS4

348. (arm) (arm_HMR_1133)
   20-COOH-LTB4 + 2 H+ + NADH -> pmet_HMR_1133  (mitochondria)
   Genes: ALDH3A2 or ALDH1B1 or ALDH9A1 or ALDH7A1

349. (No1) (HMR_1133No1)
   1.1574e-06 prot_P51648 [extracellular] + pmet_HMR_1133 [mitochondria] -> 20-oxo-LTB4 [mitochondria] + H2O [mitochondria] + NAD+ [mitochondria]
   Genes: ALDH3A2

350. (reversible) (No1) (HMR_1130_REVNo1)
   20-oxo-LTB4 [mitochondria] + H+ [mitochondria] + NADH [mitochondria] + 5.4466e-07 prot_P11766 [extracellular] -> 20-OH-LTB4 [mitochondria] + NAD+ [mitochondria]
   Genes: ADH5

351. (No1) (HMR_1130No1)
   20-OH-LTB4 [mitochondria] + NAD+ [mitochondria] + 1.5288e-07 prot_P11766 [extracellular] -> 20-oxo-LTB4 [mitochondria] + H+ [mitochondria] + NADH [mitochondria]
   Genes: ADH5

352. (reversible) (arm) (arm_HMR_1133_REV)
   20-oxo-LTB4 + H2O + NAD+ -> pmet_HMR_1133_REV  (mitochondria)
   Genes: ALDH3A2 or ALDH1B1 or ALDH9A1 or ALDH7A1

353. (reversible) (No1) (HMR_1133_REVNo1)
   7.9365e-05 prot_P51648 [extracellular] + pmet_HMR_1133_REV [mitochondria] -> 20-COOH-LTB4 [mitochondria] + 2 H+ [mitochondria] + NADH [mitochondria]
   Genes: ALDH3A2

354. (arm) (arm_HMR_1249)
   20-COOH-LTB4 + ATP + CoA -> pmet_HMR_1249  (mitochondria)
   Genes: ACSL4 or ACSL3 or ACSL1

355. (No1) (HMR_1249No1)
   0.0095785 prot_O60488 [extracellular] + pmet_HMR_1249 [mitochondria] -> 20-CoA-20-oxo-LTB4 [mitochondria] + AMP [mitochondria] + PPi [mitochondria]
   Genes: ACSL4

356. (arm) (arm_HMR_1253)
   20-CoA-20-oxo-LTB4 + O2 -> pmet_HMR_1253  (mitochondria)
   Genes: ACOX3 or ACOX1

357. (No1) (HMR_1253No1)
   12.8601 prot_O15254 [extracellular] + pmet_HMR_1253 [mitochondria] -> (18E)-20-oxo-20-CoA-LTB4 [mitochondria] + H2O2 [mitochondria]
   Genes: ACOX3

358. (No1) (HMR_1255No1)
   (18E)-20-oxo-20-CoA-LTB4 [mitochondria] + H2O [mitochondria] + 4.9017e-08 prot_P30084 [extracellular] + 4.9017e-08 prot_P40939 [extracellular] + 4.9017e-08 prot_Q08426 [extracellular] -> 20-CoA-20-oxo-18r-hydroxy-LTB4 [mitochondria]
   Genes: HADHA and EHHADH and ECHS1

359. (No1) (HMR_1257No1)
   20-CoA-20-oxo-18r-hydroxy-LTB4 [mitochondria] + NAD+ [mitochondria] + 1.5288e-07 prot_P40939 [extracellular] + 1.5288e-07 prot_Q16836 [extracellular] + 1.5288e-07 prot_Q99714 [extracellular] -> 18,20-dioxo-20-CoA-LTB4 [mitochondria] + H+ [mitochondria] + NADH [mitochondria]
   Genes: HSD17B10 and HADHA and HADH

360. (No1) (HMR_1259No1)
   18,20-dioxo-20-CoA-LTB4 [mitochondria] + CoA [mitochondria] + 1.8769e-05 prot_P40939 [extracellular] + 1.8769e-05 prot_P42765 [extracellular] + 1.8769e-05 prot_P55084 [extracellular] -> 18-CoA-18-oxo-dinor-LTB4 [mitochondria] + acetyl-CoA [mitochondria]
   Genes: HADHA and HADHB and ACAA2

361. (arm) (arm_HMR_1261)
   18-CoA-18-oxo-dinor-LTB4 + H2O -> pmet_HMR_1261  (mitochondria)
   Genes: ACOT7 or ACOT2

362. (No1) (HMR_1261No1)
   8.4175e-07 prot_O00154 [extracellular] + pmet_HMR_1261 [mitochondria] -> CoA [mitochondria] + H+ [mitochondria] + omega-carboxy-trinor-LTB4 [mitochondria]
   Genes: ACOT7

363. (No2) (HMR_1261No2)
   8.4175e-07 prot_P49753 [extracellular] + pmet_HMR_1261 [mitochondria] -> CoA [mitochondria] + H+ [mitochondria] + omega-carboxy-trinor-LTB4 [mitochondria]
   Genes: ACOT2

364. (No2) (HMR_1253No2)
   12.8601 prot_Q15067 [extracellular] + pmet_HMR_1253 [mitochondria] -> (18E)-20-oxo-20-CoA-LTB4 [mitochondria] + H2O2 [mitochondria]
   Genes: ACOX1

365. (reversible) (arm) (arm_HMR_1249_REV)
   20-CoA-20-oxo-LTB4 + AMP + PPi -> pmet_HMR_1249_REV  (mitochondria)
   Genes: ACSL4 or ACSL3 or ACSL1

366. (reversible) (No1) (HMR_1249_REVNo1)
   0.00023148 prot_O60488 [extracellular] + pmet_HMR_1249_REV [mitochondria] -> 20-COOH-LTB4 [mitochondria] + ATP [mitochondria] + CoA [mitochondria]
   Genes: ACSL4

367. (reversible) (No2) (HMR_1249_REVNo2)
   0.00023148 prot_O95573 [extracellular] + pmet_HMR_1249_REV [mitochondria] -> 20-COOH-LTB4 [mitochondria] + ATP [mitochondria] + CoA [mitochondria]
   Genes: ACSL3

368. (reversible) (No3) (HMR_1249_REVNo3)
   0.00023148 prot_P33121 [extracellular] + pmet_HMR_1249_REV [mitochondria] -> 20-COOH-LTB4 [mitochondria] + ATP [mitochondria] + CoA [mitochondria]
   Genes: ACSL1

369. (No2) (HMR_1249No2)
   0.0095785 prot_O95573 [extracellular] + pmet_HMR_1249 [mitochondria] -> 20-CoA-20-oxo-LTB4 [mitochondria] + AMP [mitochondria] + PPi [mitochondria]
   Genes: ACSL3

370. (No3) (HMR_1249No3)
   0.0095785 prot_P33121 [extracellular] + pmet_HMR_1249 [mitochondria] -> 20-CoA-20-oxo-LTB4 [mitochondria] + AMP [mitochondria] + PPi [mitochondria]
   Genes: ACSL1

371. (reversible) (No2) (HMR_1133_REVNo2)
   7.9365e-05 prot_P30837 [extracellular] + pmet_HMR_1133_REV [mitochondria] -> 20-COOH-LTB4 [mitochondria] + 2 H+ [mitochondria] + NADH [mitochondria]
   Genes: ALDH1B1

372. (reversible) (No3) (HMR_1133_REVNo3)
   7.9365e-05 prot_P49189 [extracellular] + pmet_HMR_1133_REV [mitochondria] -> 20-COOH-LTB4 [mitochondria] + 2 H+ [mitochondria] + NADH [mitochondria]
   Genes: ALDH9A1

373. (reversible) (No4) (HMR_1133_REVNo4)
   7.9365e-05 prot_P49419 [extracellular] + pmet_HMR_1133_REV [mitochondria] -> 20-COOH-LTB4 [mitochondria] + 2 H+ [mitochondria] + NADH [mitochondria]
   Genes: ALDH7A1

374. (No2) (HMR_1133No2)
   1.1574e-06 prot_P30837 [extracellular] + pmet_HMR_1133 [mitochondria] -> 20-oxo-LTB4 [mitochondria] + H2O [mitochondria] + NAD+ [mitochondria]
   Genes: ALDH1B1

375. (No3) (HMR_1133No3)
   1.1574e-06 prot_P49189 [extracellular] + pmet_HMR_1133 [mitochondria] -> 20-oxo-LTB4 [mitochondria] + H2O [mitochondria] + NAD+ [mitochondria]
   Genes: ALDH9A1

376. (No4) (HMR_1133No4)
   1.1574e-06 prot_P49419 [extracellular] + pmet_HMR_1133 [mitochondria] -> 20-oxo-LTB4 [mitochondria] + H2O [mitochondria] + NAD+ [mitochondria]
   Genes: ALDH7A1

377. (No2) (HMR_1245No2)
   1.1431e-06 prot_P16152 [extracellular] + pmet_HMR_1245 [mitochondria] -> 20-COOH-LTB4 [mitochondria] + H+ [mitochondria] + NADPH [mitochondria]
   Genes: CBR1

378. (No3) (HMR_1245No3)
   1.1431e-06 prot_O75828 [extracellular] + pmet_HMR_1245 [mitochondria] -> 20-COOH-LTB4 [mitochondria] + H+ [mitochondria] + NADPH [mitochondria]
   Genes: CBR3

379. (arm) (arm_HMR_1246)
   20-COOH-10,11-dihydro-LTB4 + NADP+ -> pmet_HMR_1246  (peroxisome)
   Genes: DHRS4 or CBR1 or CBR3

380. (No1) (HMR_1246No1)
   1.1431e-06 prot_Q9BTZ2 [extracellular] + pmet_HMR_1246 [peroxisome] -> 20-COOH-LTB4 [peroxisome] + H+ [peroxisome] + NADPH [peroxisome]
   Genes: DHRS4

381. (arm) (arm_HMR_1251)
   20-COOH-LTB4 + ATP + CoA -> pmet_HMR_1251  (peroxisome)
   Genes: ACSL4 or ACSL3 or ACSL1

382. (No1) (HMR_1251No1)
   0.0095785 prot_O60488 [extracellular] + pmet_HMR_1251 [peroxisome] -> 20-CoA-20-oxo-LTB4 [peroxisome] + AMP [peroxisome] + PPi [peroxisome]
   Genes: ACSL4

383. (arm) (arm_HMR_1254)
   20-CoA-20-oxo-LTB4 + O2 -> pmet_HMR_1254  (peroxisome)
   Genes: ACOX3 or ACOX1

384. (No1) (HMR_1254No1)
   12.8601 prot_O15254 [extracellular] + pmet_HMR_1254 [peroxisome] -> (18E)-20-oxo-20-CoA-LTB4 [peroxisome] + H2O2 [peroxisome]
   Genes: ACOX3

385. (No1) (HMR_1256No1)
   (18E)-20-oxo-20-CoA-LTB4 [peroxisome] + H2O [peroxisome] + 1.5288e-07 prot_P40939 [extracellular] + 1.5288e-07 prot_Q08426 [extracellular] + 1.5288e-07 prot_O75521 [extracellular] + 1.5288e-07 prot_P42126 [extracellular] -> 20-CoA-20-oxo-18r-hydroxy-LTB4 [peroxisome]
   Genes: HADHA and EHHADH and ECI1 and ECI2

386. (No1) (HMR_1258No1)
   20-CoA-20-oxo-18r-hydroxy-LTB4 [peroxisome] + NAD+ [peroxisome] + 1.5288e-07 prot_Q08426 [extracellular] + 1.5288e-07 prot_P09110 [extracellular] + 1.5288e-07 prot_P51659 [extracellular] -> 18,20-dioxo-20-CoA-LTB4 [peroxisome] + H+ [peroxisome] + NADH [peroxisome]
   Genes: ACAA1 and EHHADH and HSD17B4

387. (No1) (HMR_1260No1)
   18,20-dioxo-20-CoA-LTB4 [peroxisome] + CoA [peroxisome] + 1.8769e-05 prot_P09110 [extracellular] + 1.8769e-05 prot_Q9ULV0 [extracellular] -> 18-CoA-18-oxo-dinor-LTB4 [peroxisome] + acetyl-CoA [peroxisome]
   Genes: ACAA1 and MYO5B

388. (arm) (arm_HMR_1262)
   18-CoA-18-oxo-dinor-LTB4 + H2O -> pmet_HMR_1262  (peroxisome)
   Genes: ACOT7 or ACOT2

389. (No1) (HMR_1262No1)
   8.4175e-07 prot_O00154 [extracellular] + pmet_HMR_1262 [peroxisome] -> CoA [peroxisome] + H+ [peroxisome] + omega-carboxy-trinor-LTB4 [peroxisome]
   Genes: ACOT7

390. (No2) (HMR_1262No2)
   8.4175e-07 prot_P49753 [extracellular] + pmet_HMR_1262 [peroxisome] -> CoA [peroxisome] + H+ [peroxisome] + omega-carboxy-trinor-LTB4 [peroxisome]
   Genes: ACOT2

391. (No2) (HMR_1254No2)
   12.8601 prot_Q15067 [extracellular] + pmet_HMR_1254 [peroxisome] -> (18E)-20-oxo-20-CoA-LTB4 [peroxisome] + H2O2 [peroxisome]
   Genes: ACOX1

392. (reversible) (arm) (arm_HMR_1251_REV)
   20-CoA-20-oxo-LTB4 + AMP + PPi -> pmet_HMR_1251_REV  (peroxisome)
   Genes: ACSL4 or ACSL3 or ACSL1

393. (reversible) (No1) (HMR_1251_REVNo1)
   0.00023148 prot_O60488 [extracellular] + pmet_HMR_1251_REV [peroxisome] -> 20-COOH-LTB4 [peroxisome] + ATP [peroxisome] + CoA [peroxisome]
   Genes: ACSL4

394. (reversible) (No2) (HMR_1251_REVNo2)
   0.00023148 prot_O95573 [extracellular] + pmet_HMR_1251_REV [peroxisome] -> 20-COOH-LTB4 [peroxisome] + ATP [peroxisome] + CoA [peroxisome]
   Genes: ACSL3